Pathway: Metabolic pathways - Alternaria dauci (part 1 of 10)
KEGG pathway adac01100
Organism: Alternaria dauci (Eukaryotes > Fungi > Ascomycetes > Dothideomycetes)
Derived from the reference map by orthology, which does not show that the pathway is active here.
Class: Pathway map

Fatty acid biosynthesis, elongation (module M00083, complete in this genome):
Step 1: Acetyl-[acyl-carrier protein] + Malonyl-[acyl-carrier protein] <=> Acetoacetyl-[acp]. Acetyl-[acyl-carrier protein] + Malonyl-[acyl-carrier protein] <=> Acetoacetyl-[acp] + CO2 + Acyl-carrier protein (R04355, EC 2.3.1.179, 2.3.1.86). Catalysed by fatty acid synthase subunit alpha, fungi type: ACET3X_001134 (96081456); 3-oxoacyl-[acyl-carrier-protein] synthase II: ACET3X_005247 (96085569).
Step 2: Acetoacetyl-[acp] <=> (3R)-3-Hydroxybutanoyl-[acyl-carrier protein]. (3R)-3-Hydroxybutanoyl-[acyl-carrier protein] + NADP+ <=> Acetoacetyl-[acp] + NADPH + H+ (R04533, EC 1.1.1.100, 2.3.1.86). Catalysed by 3-oxoacyl-[acyl-carrier protein] reductase: ACET3X_000506 (96080828), ACET3X_002435 (96082757), ACET3X_002630 (96082952), ACET3X_006356 (96086678); fatty acid synthase subunit alpha, fungi type: ACET3X_001134.
Step 3: (3R)-3-Hydroxybutanoyl-[acyl-carrier protein] <=> But-2-enoyl-[acyl-carrier protein]. (3R)-3-Hydroxybutanoyl-[acyl-carrier protein] <=> But-2-enoyl-[acyl-carrier protein] + H2O (R04428, EC 2.3.1.86). Catalysed by fatty acid synthase subunit beta, fungi type: ACET3X_001133 (96081455).
Step 4: But-2-enoyl-[acyl-carrier protein] <=> Butyryl-[acp]. Butyryl-[acp] + NADP+ <=> But-2-enoyl-[acyl-carrier protein] + NADPH + H+ (R04430, EC 2.3.1.86, 1.3.1.-). Catalysed by fatty acid synthase subunit beta, fungi type: ACET3X_001133; mitochondrial enoyl-[acyl-carrier protein] reductase / trans-2-enoyl-CoA reductase: ACET3X_000760 (96081082).
Step 5: Butyryl-[acp] + Malonyl-[acyl-carrier protein] <=> 3-Oxohexanoyl-[acp]. Butyryl-[acp] + Malonyl-[acyl-carrier protein] <=> 3-Oxohexanoyl-[acp] + CO2 + Acyl-carrier protein (R04952, EC 2.3.1.179, 2.3.1.86). Catalysed by fatty acid synthase subunit alpha, fungi type: ACET3X_001134; 3-oxoacyl-[acyl-carrier-protein] synthase II: ACET3X_005247.
Step 6: 3-Oxohexanoyl-[acp] <=> (3R)-3-Hydroxyhexanoyl-[acyl-carrier protein]. (3R)-3-Hydroxyhexanoyl-[acyl-carrier protein] + NADP+ <=> 3-Oxohexanoyl-[acp] + NADPH + H+ (R04953, EC 1.1.1.100, 2.3.1.86). Catalysed by 3-oxoacyl-[acyl-carrier protein] reductase: ACET3X_000506, ACET3X_002435, ACET3X_002630, ACET3X_006356; fatty acid synthase subunit alpha, fungi type: ACET3X_001134.
Step 7: (3R)-3-Hydroxyhexanoyl-[acyl-carrier protein] <=> trans-Hex-2-enoyl-[acp]. (3R)-3-Hydroxyhexanoyl-[acyl-carrier protein] <=> trans-Hex-2-enoyl-[acp] + H2O (R04954, EC 2.3.1.86). Catalysed by fatty acid synthase subunit beta, fungi type: ACET3X_001133.
Step 8: trans-Hex-2-enoyl-[acp] <=> Hexanoyl-[acp]. Hexanoyl-[acp] + NADP+ <=> trans-Hex-2-enoyl-[acp] + NADPH + H+ (R04956, EC 2.3.1.86, 1.3.1.-). Catalysed by fatty acid synthase subunit beta, fungi type: ACET3X_001133; mitochondrial enoyl-[acyl-carrier protein] reductase / trans-2-enoyl-CoA reductase: ACET3X_000760.
Step 9: Hexanoyl-[acp] + Malonyl-[acyl-carrier protein] <=> 3-Oxooctanoyl-[acp]. Hexanoyl-[acp] + Malonyl-[acyl-carrier protein] <=> 3-Oxooctanoyl-[acp] + CO2 + Acyl-carrier protein (R04957, EC 2.3.1.179, 2.3.1.86). Catalysed by fatty acid synthase subunit alpha, fungi type: ACET3X_001134; 3-oxoacyl-[acyl-carrier-protein] synthase II: ACET3X_005247.
Step 10: 3-Oxooctanoyl-[acp] <=> (3R)-3-Hydroxyoctanoyl-[acyl-carrier protein]. (3R)-3-Hydroxyoctanoyl-[acyl-carrier protein] + NADP+ <=> 3-Oxooctanoyl-[acp] + NADPH + H+ (R04536, EC 1.1.1.100, 2.3.1.86). Catalysed by 3-oxoacyl-[acyl-carrier protein] reductase: ACET3X_000506, ACET3X_002435, ACET3X_002630, ACET3X_006356; fatty acid synthase subunit alpha, fungi type: ACET3X_001134.
Step 11: (3R)-3-Hydroxyoctanoyl-[acyl-carrier protein] <=> trans-Oct-2-enoyl-[acp]. (3R)-3-Hydroxyoctanoyl-[acyl-carrier protein] <=> trans-Oct-2-enoyl-[acp] + H2O (R04537, EC 2.3.1.86). Catalysed by fatty acid synthase subunit beta, fungi type: ACET3X_001133.
Step 12: trans-Oct-2-enoyl-[acp] <=> Octanoyl-[acp]. Octanoyl-[acp] + NADP+ <=> trans-Oct-2-enoyl-[acp] + NADPH + H+ (R04959, EC 2.3.1.86, 1.3.1.-). Catalysed by fatty acid synthase subunit beta, fungi type: ACET3X_001133; mitochondrial enoyl-[acyl-carrier protein] reductase / trans-2-enoyl-CoA reductase: ACET3X_000760.
Step 13: Octanoyl-[acp] + Malonyl-[acyl-carrier protein] <=> 3-Oxodecanoyl-[acp]. Octanoyl-[acp] + Malonyl-[acyl-carrier protein] <=> 3-Oxodecanoyl-[acp] + CO2 + Acyl-carrier protein (R04960, EC 2.3.1.179, 2.3.1.86). Catalysed by fatty acid synthase subunit alpha, fungi type: ACET3X_001134; 3-oxoacyl-[acyl-carrier-protein] synthase II: ACET3X_005247.
Step 14: 3-Oxodecanoyl-[acp] <=> (3R)-3-Hydroxydecanoyl-[acyl-carrier protein]. (3R)-3-Hydroxydecanoyl-[acyl-carrier protein] + NADP+ <=> 3-Oxodecanoyl-[acp] + NADPH (R04534, EC 1.1.1.100, 2.3.1.86). Catalysed by 3-oxoacyl-[acyl-carrier protein] reductase: ACET3X_000506, ACET3X_002435, ACET3X_002630, ACET3X_006356; fatty acid synthase subunit alpha, fungi type: ACET3X_001134.
Step 15: (3R)-3-Hydroxydecanoyl-[acyl-carrier protein] <=> trans-Dec-2-enoyl-[acp]. (3R)-3-Hydroxydecanoyl-[acyl-carrier protein] <=> trans-Dec-2-enoyl-[acp] + H2O (R04535, EC 2.3.1.86). Catalysed by fatty acid synthase subunit beta, fungi type: ACET3X_001133.
Step 16: trans-Dec-2-enoyl-[acp] <=> Decanoyl-[acp]. Decanoyl-[acp] + NADP+ <=> trans-Dec-2-enoyl-[acp] + NADPH + H+ (R04962, EC 2.3.1.86, 1.3.1.-). Catalysed by fatty acid synthase subunit beta, fungi type: ACET3X_001133; mitochondrial enoyl-[acyl-carrier protein] reductase / trans-2-enoyl-CoA reductase: ACET3X_000760.
Step 17: Decanoyl-[acp] + Malonyl-[acyl-carrier protein] <=> 3-Oxododecanoyl-[acp]. Decanoyl-[acp] + Malonyl-[acyl-carrier protein] <=> 3-Oxododecanoyl-[acp] + CO2 + Acyl-carrier protein (R04963, EC 2.3.1.179, 2.3.1.86). Catalysed by fatty acid synthase subunit alpha, fungi type: ACET3X_001134; 3-oxoacyl-[acyl-carrier-protein] synthase II: ACET3X_005247.
Step 18: 3-Oxododecanoyl-[acp] <=> (3R)-3-Hydroxydodecanoyl-[acyl-carrier protein]. (3R)-3-Hydroxydodecanoyl-[acyl-carrier protein] + NADP+ <=> 3-Oxododecanoyl-[acp] + NADPH + H+ (R04964, EC 1.1.1.100, 2.3.1.86). Catalysed by 3-oxoacyl-[acyl-carrier protein] reductase: ACET3X_000506, ACET3X_002435, ACET3X_002630, ACET3X_006356; fatty acid synthase subunit alpha, fungi type: ACET3X_001134.
Step 19: (3R)-3-Hydroxydodecanoyl-[acyl-carrier protein] <=> trans-Dodec-2-enoyl-[acp]. (3R)-3-Hydroxydodecanoyl-[acyl-carrier protein] <=> trans-Dodec-2-enoyl-[acp] + H2O (R04965, EC 2.3.1.86). Catalysed by fatty acid synthase subunit beta, fungi type: ACET3X_001133.
Step 20: trans-Dodec-2-enoyl-[acp] <=> Dodecanoyl-[acyl-carrier protein]. Dodecanoyl-[acyl-carrier protein] + NADP+ <=> trans-Dodec-2-enoyl-[acp] + NADPH + H+ (R04725, EC 2.3.1.86, 1.3.1.-). Catalysed by fatty acid synthase subunit beta, fungi type: ACET3X_001133; mitochondrial enoyl-[acyl-carrier protein] reductase / trans-2-enoyl-CoA reductase: ACET3X_000760.
Step 21: Dodecanoyl-[acyl-carrier protein] + Malonyl-[acyl-carrier protein] <=> 3-Oxotetradecanoyl-[acp]. Dodecanoyl-[acyl-carrier protein] + Malonyl-[acyl-carrier protein] <=> 3-Oxotetradecanoyl-[acp] + CO2 + Acyl-carrier protein (R04726, EC 2.3.1.179, 2.3.1.86). Catalysed by fatty acid synthase subunit alpha, fungi type: ACET3X_001134; 3-oxoacyl-[acyl-carrier-protein] synthase II: ACET3X_005247.
Step 22: 3-Oxotetradecanoyl-[acp] <=> (3R)-3-Hydroxytetradecanoyl-[acyl-carrier protein]. (3R)-3-Hydroxytetradecanoyl-[acyl-carrier protein] + NADP+ <=> 3-Oxotetradecanoyl-[acp] + NADPH + H+ (R04566, EC 1.1.1.100, 2.3.1.86). Catalysed by 3-oxoacyl-[acyl-carrier protein] reductase: ACET3X_000506, ACET3X_002435, ACET3X_002630, ACET3X_006356; fatty acid synthase subunit alpha, fungi type: ACET3X_001134.
Step 23: (3R)-3-Hydroxytetradecanoyl-[acyl-carrier protein] <=> trans-Tetradec-2-enoyl-[acp]. (3R)-3-Hydroxytetradecanoyl-[acyl-carrier protein] <=> trans-Tetradec-2-enoyl-[acp] + H2O (R04568, EC 2.3.1.86). Catalysed by fatty acid synthase subunit beta, fungi type: ACET3X_001133.
Step 24: trans-Tetradec-2-enoyl-[acp] <=> Tetradecanoyl-[acp]. Tetradecanoyl-[acp] + NADP+ <=> trans-Tetradec-2-enoyl-[acp] + NADPH + H+ (R04967, EC 2.3.1.86, 1.3.1.-). Catalysed by fatty acid synthase subunit beta, fungi type: ACET3X_001133; mitochondrial enoyl-[acyl-carrier protein] reductase / trans-2-enoyl-CoA reductase: ACET3X_000760.
Step 25: Tetradecanoyl-[acp] + Malonyl-[acyl-carrier protein] <=> 3-Oxohexadecanoyl-[acp]. Tetradecanoyl-[acp] + Malonyl-[acyl-carrier protein] <=> 3-Oxohexadecanoyl-[acp] + CO2 + Acyl-carrier protein (R04968, EC 2.3.1.179, 2.3.1.86). Catalysed by fatty acid synthase subunit alpha, fungi type: ACET3X_001134; 3-oxoacyl-[acyl-carrier-protein] synthase II: ACET3X_005247.
Step 26: 3-Oxohexadecanoyl-[acp] <=> (3R)-3-Hydroxypalmitoyl-[acyl-carrier protein]. (3R)-3-Hydroxypalmitoyl-[acyl-carrier protein] + NADP+ <=> 3-Oxohexadecanoyl-[acp] + NADPH + H+ (R04543, EC 1.1.1.100, 2.3.1.86). Catalysed by 3-oxoacyl-[acyl-carrier protein] reductase: ACET3X_000506, ACET3X_002435, ACET3X_002630, ACET3X_006356; fatty acid synthase subunit alpha, fungi type: ACET3X_001134.
Step 27: (3R)-3-Hydroxypalmitoyl-[acyl-carrier protein] <=> trans-Hexadec-2-enoyl-[acp]. (3R)-3-Hydroxypalmitoyl-[acyl-carrier protein] <=> trans-Hexadec-2-enoyl-[acp] + H2O (R04544, EC 2.3.1.86). Catalysed by fatty acid synthase subunit beta, fungi type: ACET3X_001133.
Step 28: trans-Hexadec-2-enoyl-[acp] <=> Hexadecanoyl-[acp]. Hexadecanoyl-[acp] + NADP+ <=> trans-Hexadec-2-enoyl-[acp] + NADPH + H+ (R04970, EC 2.3.1.86, 1.3.1.-). Catalysed by fatty acid synthase subunit beta, fungi type: ACET3X_001133; mitochondrial enoyl-[acyl-carrier protein] reductase / trans-2-enoyl-CoA reductase: ACET3X_000760.

Ergocalciferol biosynthesis, FPP => ergosterol/ergocalciferol (module M00102, complete in this genome):
Step 1: trans,trans-Farnesyl diphosphate <=> Presqualene diphosphate. 2 trans,trans-Farnesyl diphosphate <=> Diphosphate + Presqualene diphosphate (R00702, EC 2.5.1.21). Catalysed by farnesyl-diphosphate farnesyltransferase: ACET3X_004900 (96085222).
Step 2: Presqualene diphosphate <=> Squalene. Presqualene diphosphate + NADPH + H+ <=> Diphosphate + Squalene + NADP+ (R02872, EC 2.5.1.21). Catalysed by farnesyl-diphosphate farnesyltransferase: ACET3X_004900.
Step 3: Squalene <=> (S)-2,3-Epoxysqualene. Squalene + Oxygen + [Reduced NADPH---hemoprotein reductase] <=> (S)-2,3-Epoxysqualene + [Oxidized NADPH---hemoprotein reductase] + H2O (R02874, EC 1.14.14.17). Catalysed by squalene monooxygenase: ACET3X_005101 (96085423).
Step 4: (S)-2,3-Epoxysqualene <=> Lanosterol (R03199, EC 5.4.99.7). Catalysed by lanosterol synthase: ACET3X_003126 (96083448).
Step 5: Lanosterol <=> 4,4-Dimethyl-5alpha-cholesta-8,14,24-trien-3beta-ol. Lanosterol + 3 [Reduced NADPH---hemoprotein reductase] + 3 Oxygen <=> 4,4-Dimethyl-5alpha-cholesta-8,14,24-trien-3beta-ol + Formate + 3 [Oxidized NADPH---hemoprotein reductase] + 4 H2O (R05640, EC 1.14.14.154). Catalysed by sterol 14alpha-demethylase: ACET3X_008272 (96088594).
Step 6: 4,4-Dimethyl-5alpha-cholesta-8,14,24-trien-3beta-ol <=> 14-Demethyllanosterol. 14-Demethyllanosterol + NADP+ <=> 4,4-Dimethyl-5alpha-cholesta-8,14,24-trien-3beta-ol + NADPH + H+ (R05639, EC 1.3.1.70). Catalysed by Delta14-sterol reductase: ACET3X_006068 (96086390).
Step 7: 14-Demethyllanosterol <=> 4alpha-Methylzymosterol-4-carboxylate. 14-Demethyllanosterol + 6 Ferrocytochrome b5 + 3 Oxygen + 6 H+ <=> 4alpha-Methylzymosterol-4-carboxylate + 6 Ferricytochrome b5 + 4 H2O (R07509, EC 1.14.18.9). Catalysed by methylsterol monooxygenase: ACET3X_000096 (96080418).
Step 8: 4alpha-Methylzymosterol-4-carboxylate <=> 3-Keto-4-methylzymosterol. 4alpha-Methylzymosterol-4-carboxylate + NADP+ <=> 3-Keto-4-methylzymosterol + NADPH + H+ + CO2 (R07494, EC 1.1.1.170). Catalysed by sterol-4alpha-carboxylate 3-dehydrogenase (decarboxylating): ACET3X_006492 (96086814), ACET3X_007992 (96088314).
Step 9: 3-Keto-4-methylzymosterol <=> 4alpha-Methylzymosterol. 3-Keto-4-methylzymosterol + NADPH + H+ <=> 4alpha-Methylzymosterol + NADP+ (R07495, EC 1.1.1.270). Catalysed by 3-keto steroid reductase: ACET3X_001961 (96082283).
Step 10: 4alpha-Methylzymosterol <=> 4alpha-Carboxy-5alpha-cholesta-8,24-dien-3beta-ol. 4alpha-Methylzymosterol + 6 Ferrocytochrome b5 + 3 Oxygen + 6 H+ <=> 4alpha-Carboxy-5alpha-cholesta-8,24-dien-3beta-ol + 6 Ferricytochrome b5 + 4 H2O (R12403, EC 1.14.18.9). Catalysed by methylsterol monooxygenase: ACET3X_000096.
Step 11: 4alpha-Carboxy-5alpha-cholesta-8,24-dien-3beta-ol <=> Zymosterone. 4alpha-Carboxy-5alpha-cholesta-8,24-dien-3beta-ol + NADP+ <=> Zymosterone + NADPH + H+ + CO2 (R12404, EC 1.1.1.170). Catalysed by sterol-4alpha-carboxylate 3-dehydrogenase (decarboxylating): ACET3X_006492, ACET3X_007992.
Step 12: Zymosterone <=> Zymosterol. Zymosterone + NADPH + H+ <=> Zymosterol + NADP+ (R12405, EC 1.1.1.270). Catalysed by 3-keto steroid reductase: ACET3X_001961.
Step 13: Zymosterol <=> Fecosterol. S-Adenosyl-L-methionine + Zymosterol <=> S-Adenosyl-L-homocysteine + Fecosterol (R04427, EC 2.1.1.41). Catalysed by sterol 24-C-methyltransferase: ACET3X_000184 (96080506), ACET3X_003243 (96083565).
Step 14: Fecosterol <=> Episterol (R07497). Catalysed by C-8 sterol isomerase: ACET3X_002527 (96082849).
Step 15: Episterol <=> 5-Dehydroepisterol. Episterol + 2 Ferrocytochrome b5 + Oxygen + 2 H+ <=> 5-Dehydroepisterol + 2 Ferricytochrome b5 + 2 H2O (R07491, EC 1.14.19.20). Catalysed by Delta7-sterol 5-desaturase: ACET3X_008174 (96088496).
Step 16: 5-Dehydroepisterol <=> Ergosta-5,7,22,24(28)-tetraen-3beta-ol. 5-Dehydroepisterol + NADPH + H+ + Oxygen <=> Ergosta-5,7,22,24(28)-tetraen-3beta-ol + NADP+ + 2 H2O (R07506, EC 1.14.19.41). Catalysed by sterol 22-desaturase: ACET3X_005803 (96086125).
Step 17: Ergosta-5,7,22,24(28)-tetraen-3beta-ol <=> Ergosterol. Ergosterol + NADP+ <=> Ergosta-5,7,22,24(28)-tetraen-3beta-ol + NADPH + H+ (R05641, EC 1.3.1.71). Catalysed by Delta24(24(1))-sterol reductase: ACET3X_004841 (96085163).
Step 18: Ergosterol <=> Vitamin D2. Ergosterol + hn <=> Vitamin D2 (R03677). Non-enzymatic.

Pentose phosphate pathway (Pentose phosphate cycle) (module M00004, complete in this genome):
Step 1: beta-D-Glucose 6-phosphate <=> D-Glucono-1,5-lactone 6-phosphate. beta-D-Glucose 6-phosphate + NADP+ <=> D-Glucono-1,5-lactone 6-phosphate + NADPH + H+ (R02736, EC 1.1.1.363, 1.1.1.49). Catalysed by glucose-6-phosphate 1-dehydrogenase: ACET3X_008621 (96088943). Alternatively: beta-D-Glucose 6-phosphate + NAD+ <=> D-Glucono-1,5-lactone 6-phosphate + NADH + H+ (R10907, EC 1.1.1.363). Catalysed by glucose-6-phosphate 1-dehydrogenase: ACET3X_008621.
Step 2: D-Glucono-1,5-lactone 6-phosphate <=> 6-Phospho-D-gluconate. D-Glucono-1,5-lactone 6-phosphate + H2O <=> 6-Phospho-D-gluconate (R02035, EC 3.1.1.31). Catalysed by 6-phosphogluconolactonase: ACET3X_005119 (96085441).
Step 3: 6-Phospho-D-gluconate <=> D-Ribulose 5-phosphate. 6-Phospho-D-gluconate + NADP+ <=> D-Ribulose 5-phosphate + CO2 + NADPH + H+ (R01528, EC 1.1.1.44). Catalysed by 6-phosphogluconate dehydrogenase: ACET3X_002958 (96083280), ACET3X_007496 (96087818). Alternatively: 6-Phospho-D-gluconate + NAD+ <=> D-Ribulose 5-phosphate + CO2 + NADH + H+ (R10221, EC 1.1.1.343). Catalysed by 6-phosphogluconate dehydrogenase: ACET3X_002958, ACET3X_007496.
Step 4: D-Ribulose 5-phosphate <=> D-Xylulose 5-phosphate (R01529, EC 5.1.3.1). Catalysed by ribulose-phosphate 3-epimerase: ACET3X_006757 (96087079).
Step 5: From the product of step 3: D-Ribulose 5-phosphate <=> D-Ribose 5-phosphate. D-Ribose 5-phosphate <=> D-Ribulose 5-phosphate (R01056, EC 5.3.1.6). Catalysed by ribose 5-phosphate isomerase A: ACET3X_002751 (96083073); ribose 5-phosphate isomerase B: ACET3X_000390 (96080712).
Step 6: D-Ribose 5-phosphate + D-Xylulose 5-phosphate <=> Sedoheptulose 7-phosphate + D-Glyceraldehyde 3-phosphate. Sedoheptulose 7-phosphate + D-Glyceraldehyde 3-phosphate <=> D-Ribose 5-phosphate + D-Xylulose 5-phosphate (R01641, EC 2.2.1.1). Catalysed by transketolase: ACET3X_004339 (96084661).
Step 7: Sedoheptulose 7-phosphate + D-Glyceraldehyde 3-phosphate <=> D-Erythrose 4-phosphate + D-Fructose 6-phosphate (R08575, EC 2.2.1.2). Catalysed by transaldolase: ACET3X_003600 (96083922).
Step 8: D-Erythrose 4-phosphate + D-Xylulose 5-phosphate <=> D-Fructose 6-phosphate + D-Glyceraldehyde 3-phosphate. D-Fructose 6-phosphate + D-Glyceraldehyde 3-phosphate <=> D-Erythrose 4-phosphate + D-Xylulose 5-phosphate (R01067, EC 2.2.1.1). Catalysed by transketolase: ACET3X_004339.
Step 9: D-Fructose 6-phosphate <=> alpha-D-Glucose 6-phosphate. alpha-D-Glucose 6-phosphate <=> D-Fructose 6-phosphate (R13199, EC 5.3.1.9). Catalysed by glucose-6-phosphate isomerase: ACET3X_001046 (96081368).
Step 10: alpha-D-Glucose 6-phosphate <=> beta-D-Glucose 6-phosphate (R02739, EC 5.1.3.15, 5.3.1.9). Catalysed by glucose-6-phosphate 1-epimerase: ACET3X_007870 (96088192); glucose-6-phosphate isomerase: ACET3X_001046.

Valine/isoleucine biosynthesis, pyruvate => valine / 2-oxobutanoate => isoleucine (module M00019, complete in this genome):
Step 1: Pyruvate <=> (S)-2-Acetolactate. (S)-2-Acetolactate + CO2 <=> 2 Pyruvate (R00226, EC 2.2.1.6). Catalysed by acetolactate synthase I/II/III large subunit: ACET3X_000218 (96080540); acetolactate synthase I/III small subunit: ACET3X_003980 (96084302).
Step 2: (S)-2-Acetolactate <=> 3-Hydroxy-3-methyl-2-oxobutanoic acid (R05071, EC 1.1.1.86). Catalysed by ketol-acid reductoisomerase: ACET3X_007963 (96088285).
Step 3: 3-Hydroxy-3-methyl-2-oxobutanoic acid => (R)-2,3-Dihydroxy-3-methylbutanoate. (R)-2,3-Dihydroxy-3-methylbutanoate + NADP+ <=> 3-Hydroxy-3-methyl-2-oxobutanoic acid + NADPH + H+ (R04440, EC 1.1.1.86). Catalysed by ketol-acid reductoisomerase: ACET3X_007963.
- Alternative to steps 2-3: (S)-2-Acetolactate => (R)-2,3-Dihydroxy-3-methylbutanoate. (R)-2,3-Dihydroxy-3-methylbutanoate + NADP+ <=> (S)-2-Acetolactate + NADPH + H+ (R04439, EC 1.1.1.86). Catalysed by ketol-acid reductoisomerase: ACET3X_007963.
Step 4: (R)-2,3-Dihydroxy-3-methylbutanoate <=> 3-Methyl-2-oxobutanoic acid. (R)-2,3-Dihydroxy-3-methylbutanoate <=> 3-Methyl-2-oxobutanoic acid + H2O (R04441, EC 4.2.1.9). Catalysed by dihydroxy-acid dehydratase: ACET3X_002501 (96082823), ACET3X_005161 (96085483).
Step 5: 3-Methyl-2-oxobutanoic acid <=> L-Valine. L-Valine + 2-Oxoglutarate <=> 3-Methyl-2-oxobutanoic acid + L-Glutamate (R01214, EC 2.6.1.42). Catalysed by branched-chain amino acid aminotransferase: ACET3X_004015 (96084337), ACET3X_008344 (96088666), ACET3X_009836 (96090158).
Step 6: New starting compound: 2-Oxobutanoate <=> (S)-2-Aceto-2-hydroxybutanoate. Pyruvate + 2-Oxobutanoate <=> (S)-2-Aceto-2-hydroxybutanoate + CO2 (R08648, EC 2.2.1.6). Catalysed by acetolactate synthase I/II/III large subunit: ACET3X_000218; acetolactate synthase I/III small subunit: ACET3X_003980.
Step 7: (S)-2-Aceto-2-hydroxybutanoate <=> (R)-3-Hydroxy-3-methyl-2-oxopentanoate (R05069, EC 1.1.1.86). Catalysed by ketol-acid reductoisomerase: ACET3X_007963.
Step 8: (R)-3-Hydroxy-3-methyl-2-oxopentanoate => (R)-2,3-Dihydroxy-3-methylpentanoate. (R)-2,3-Dihydroxy-3-methylpentanoate + NADP+ <=> (R)-3-Hydroxy-3-methyl-2-oxopentanoate + NADPH + H+ (R05068, EC 1.1.1.86). Catalysed by ketol-acid reductoisomerase: ACET3X_007963.
Step 9: (R)-2,3-Dihydroxy-3-methylpentanoate <=> (S)-3-Methyl-2-oxopentanoic acid. (R)-2,3-Dihydroxy-3-methylpentanoate <=> (S)-3-Methyl-2-oxopentanoic acid + H2O (R05070, EC 4.2.1.9). Catalysed by dihydroxy-acid dehydratase: ACET3X_002501, ACET3X_005161.
Step 10: (S)-3-Methyl-2-oxopentanoic acid <=> L-Isoleucine. L-Isoleucine + 2-Oxoglutarate <=> (S)-3-Methyl-2-oxopentanoic acid + L-Glutamate (R02199, EC 2.6.1.42). Catalysed by branched-chain amino acid aminotransferase: ACET3X_004015, ACET3X_008344, ACET3X_009836.

Histidine biosynthesis, PRPP => histidine (module M00026, complete in this genome):
Step 1: 5-Phospho-alpha-D-ribose 1-diphosphate <=> 1-(5-Phospho-D-ribosyl)-ATP. 1-(5-Phospho-D-ribosyl)-ATP + Diphosphate <=> ATP + 5-Phospho-alpha-D-ribose 1-diphosphate (R01071, EC 2.4.2.17). Catalysed by ATP phosphoribosyltransferase: ACET3X_008287 (96088609).
Step 2: 1-(5-Phospho-D-ribosyl)-ATP <=> Phosphoribosyl-AMP. 1-(5-Phospho-D-ribosyl)-ATP + H2O <=> Phosphoribosyl-AMP + Diphosphate (R04035, EC 3.6.1.31). Catalysed by phosphoribosyl-ATP pyrophosphohydrolase / phosphoribosyl-AMP cyclohydrolase / histidinol dehydrogenase: ACET3X_006833 (96087155).
Step 3: Phosphoribosyl-AMP <=> 5-(5-Phospho-D-ribosylaminoformimino)-1-(5-phosphoribosyl)-imidazole-4-carboxamide. Phosphoribosyl-AMP + H2O <=> 5-(5-Phospho-D-ribosylaminoformimino)-1-(5-phosphoribosyl)-imidazole-4-carboxamide (R04037, EC 3.5.4.19). Catalysed by phosphoribosyl-ATP pyrophosphohydrolase / phosphoribosyl-AMP cyclohydrolase / histidinol dehydrogenase: ACET3X_006833.
Step 4: 5-(5-Phospho-D-ribosylaminoformimino)-1-(5-phosphoribosyl)-imidazole-4-carboxamide <=> N-(5'-Phospho-D-1'-ribulosylformimino)-5-amino-1-(5''-phospho-D-ribosyl)-4-imidazolecarboxamide (R04640, EC 5.3.1.16). Catalysed by phosphoribosylformimino-5-aminoimidazole carboxamide ribotide isomerase: ACET3X_008446 (96088768).
Step 5: N-(5'-Phospho-D-1'-ribulosylformimino)-5-amino-1-(5''-phospho-D-ribosyl)-4-imidazolecarboxamide <=> D-erythro-1-(Imidazol-4-yl)glycerol 3-phosphate. N-(5'-Phospho-D-1'-ribulosylformimino)-5-amino-1-(5''-phospho-D-ribosyl)-4-imidazolecarboxamide + L-Glutamine <=> D-erythro-1-(Imidazol-4-yl)glycerol 3-phosphate + 1-(5'-Phosphoribosyl)-5-amino-4-imidazolecarboxamide + L-Glutamate (R04558, EC 4.3.2.10). Catalysed by imidazole glycerol-phosphate synthase: ACET3X_007510 (96087832).
Step 6: D-erythro-1-(Imidazol-4-yl)glycerol 3-phosphate <=> 3-(Imidazol-4-yl)-2-oxopropyl phosphate. D-erythro-1-(Imidazol-4-yl)glycerol 3-phosphate <=> 3-(Imidazol-4-yl)-2-oxopropyl phosphate + H2O (R03457, EC 4.2.1.19). Catalysed by imidazoleglycerol-phosphate dehydratase: ACET3X_008299 (96088621).
Step 7: 3-(Imidazol-4-yl)-2-oxopropyl phosphate <=> L-Histidinol phosphate. L-Histidinol phosphate + 2-Oxoglutarate <=> 3-(Imidazol-4-yl)-2-oxopropyl phosphate + L-Glutamate (R03243, EC 2.6.1.9). Catalysed by histidinol-phosphate aminotransferase: ACET3X_001937 (96082259), ACET3X_008697 (96089019).
Step 8: L-Histidinol phosphate <=> L-Histidinol. L-Histidinol phosphate + H2O <=> L-Histidinol + Orthophosphate (R03013, EC 3.1.3.15). Catalysed by histidinol-phosphatase (PHP family): ACET3X_000985 (96081307).
Step 9: L-Histidinol <=> L-Histidinal. L-Histidinol + NAD+ <=> L-Histidinal + NADH + H+ (R03012, EC 1.1.1.23). Catalysed by phosphoribosyl-ATP pyrophosphohydrolase / phosphoribosyl-AMP cyclohydrolase / histidinol dehydrogenase: ACET3X_006833.
Step 10: L-Histidinal <=> L-Histidine. L-Histidinal + H2O + NAD+ <=> L-Histidine + NADH + H+ (R01163, EC 1.1.1.23). Catalysed by phosphoribosyl-ATP pyrophosphohydrolase / phosphoribosyl-AMP cyclohydrolase / histidinol dehydrogenase: ACET3X_006833.

Lysine biosynthesis, AAA pathway, 2-oxoglutarate => 2-aminoadipate => lysine (module M00030, complete in this genome):
Step 1: 2-Oxoglutarate + Acetyl-CoA <=> (R)-2-Hydroxybutane-1,2,4-tricarboxylate. Acetyl-CoA + H2O + 2-Oxoglutarate <=> (R)-2-Hydroxybutane-1,2,4-tricarboxylate + CoA (R00271, EC 2.3.3.14). Catalysed by homocitrate synthase: ACET3X_002531 (96082853).
Step 2: (R)-2-Hydroxybutane-1,2,4-tricarboxylate <=> (Z)-But-1-ene-1,2,4-tricarboxylate. (R)-2-Hydroxybutane-1,2,4-tricarboxylate <=> (Z)-But-1-ene-1,2,4-tricarboxylate + H2O (R03444, EC 4.2.1.-). Catalysed by homoaconitase: ACET3X_003979 (96084301).
Step 3: (Z)-But-1-ene-1,2,4-tricarboxylate <=> Homoisocitrate. Homoisocitrate <=> (Z)-But-1-ene-1,2,4-tricarboxylate + H2O (R04371, EC 4.2.1.36). Catalysed by homoaconitate hydratase: ACET3X_006047 (96086369).
Step 4: Homoisocitrate <=> 2-Oxoadipate. Homoisocitrate + NAD+ <=> 2-Oxoadipate + CO2 + NADH + H+ (R01934, EC 1.1.1.87). Catalysed by homoisocitrate dehydrogenase: ACET3X_004702 (96085024).
Step 5: 2-Oxoadipate <=> L-2-Aminoadipate. L-2-Aminoadipate + 2-Oxoglutarate <=> 2-Oxoadipate + L-Glutamate (R01939, EC 2.6.1.39). Catalysed by aromatic amino acid aminotransferase I / 2-aminoadipate transaminase: ACET3X_006512 (96086834).
Step 6: L-2-Aminoadipate <=> L-2-Aminoadipate adenylate. L-2-Aminoadipate + ATP <=> L-2-Aminoadipate adenylate + Diphosphate (R03098, EC 1.2.1.95). Catalysed by L-2-aminoadipate reductase: ACET3X_009268 (96089590).
Step 7: L-2-Aminoadipate adenylate <=> alpha-Aminoadipoyl-S-acyl enzyme. L-2-Aminoadipate adenylate + Holo-Lys2 <=> alpha-Aminoadipoyl-S-acyl enzyme + AMP (R04863, EC 1.2.1.95). Catalysed by L-2-aminoadipate reductase: ACET3X_009268.
Step 8: alpha-Aminoadipoyl-S-acyl enzyme <=> L-2-Aminoadipate 6-semialdehyde. alpha-Aminoadipoyl-S-acyl enzyme + NADPH + H+ <=> L-2-Aminoadipate 6-semialdehyde + Holo-Lys2 + NADP+ (R04390, EC 1.2.1.95). Catalysed by L-2-aminoadipate reductase: ACET3X_009268.
Step 9: L-2-Aminoadipate 6-semialdehyde <=> N6-(L-1,3-Dicarboxypropyl)-L-lysine. N6-(L-1,3-Dicarboxypropyl)-L-lysine + NADP+ + H2O <=> L-Glutamate + L-2-Aminoadipate 6-semialdehyde + NADPH + H+ (R02315, EC 1.5.1.10). Catalysed by saccharopine dehydrogenase (NADP+, L-glutamate forming): ACET3X_008678 (96089000).
Step 10: N6-(L-1,3-Dicarboxypropyl)-L-lysine <=> L-Lysine. N6-(L-1,3-Dicarboxypropyl)-L-lysine + NAD+ + H2O <=> L-Lysine + 2-Oxoglutarate + NADH + H+ (R00715, EC 1.5.1.7). Catalysed by saccharopine dehydrogenase (NAD+, L-lysine forming): ACET3X_006247 (96086569).

Glycolysis (Embden-Meyerhof pathway), glucose => pyruvate (module M00001, complete in this genome):
Step 1: alpha-D-Glucose <=> alpha-D-Glucose 6-phosphate. ATP + alpha-D-Glucose <=> ADP + alpha-D-Glucose 6-phosphate (R01786, EC 2.7.1.1). Catalysed by hexokinase: ACET3X_000498 (96080820), ACET3X_001218 (96081540), ACET3X_003196 (96083518), ACET3X_009337 (96089659).
Step 2: alpha-D-Glucose 6-phosphate <=> D-Fructose 6-phosphate. Reaction R13199 (ACET3X_001046), as in step 9 of module M00004.
Step 3: D-Fructose 6-phosphate <=> D-Fructose 1,6-bisphosphate. ATP + D-Fructose 6-phosphate <=> ADP + D-Fructose 1,6-bisphosphate (R00756, EC 2.7.1.11). Catalysed by 6-phosphofructokinase 1: ACET3X_001229 (96081551).
Step 4: D-Fructose 1,6-bisphosphate <=> Glycerone phosphate + D-Glyceraldehyde 3-phosphate (R01068, EC 4.1.2.13). Catalysed by fructose-bisphosphate aldolase, class II: ACET3X_000247 (96080569), ACET3X_001673 (96081995), ACET3X_004788 (96085110).
Step 5: Glycerone phosphate <=> D-Glyceraldehyde 3-phosphate. D-Glyceraldehyde 3-phosphate <=> Glycerone phosphate (R01015, EC 5.3.1.1). Catalysed by triosephosphate isomerase (TIM): ACET3X_001196 (96081518), ACET3X_004610 (96084932).
Step 6: D-Glyceraldehyde 3-phosphate <=> 3-Phospho-D-glyceroyl phosphate. D-Glyceraldehyde 3-phosphate + Orthophosphate + NAD+ <=> 3-Phospho-D-glyceroyl phosphate + NADH + H+ (R01061, EC 1.2.1.12). Catalysed by glyceraldehyde 3-phosphate dehydrogenase (phosphorylating): ACET3X_006040 (96086362).
Step 7: 3-Phospho-D-glyceroyl phosphate <=> 3-Phospho-D-glycerate. ATP + 3-Phospho-D-glycerate <=> ADP + 3-Phospho-D-glyceroyl phosphate (R01512, EC 2.7.2.3). Catalysed by phosphoglycerate kinase: ACET3X_009828 (96090150).
Step 8: 3-Phospho-D-glycerate <=> 2-Phospho-D-glycerate. 2-Phospho-D-glycerate <=> 3-Phospho-D-glycerate (R01518, EC 5.4.2.12). Catalysed by 2,3-bisphosphoglycerate-independent phosphoglycerate mutase: ACET3X_000621 (96080943).
Step 9: 2-Phospho-D-glycerate <=> Phosphoenolpyruvate. 2-Phospho-D-glycerate <=> Phosphoenolpyruvate + H2O (R00658, EC 4.2.1.11). Catalysed by enolase 1/2/3: ACET3X_008038 (96088360).
Step 10: Phosphoenolpyruvate <=> Pyruvate. ATP + Pyruvate <=> ADP + Phosphoenolpyruvate (R00200, EC 2.7.1.40). Catalysed by pyruvate kinase: ACET3X_004824 (96085146).

Methionine biosynthesis, aspartate => homoserine => methionine (module M00017, complete in this genome):
Step 1: L-Aspartate <=> 4-Phospho-L-aspartate. ATP + L-Aspartate <=> ADP + 4-Phospho-L-aspartate (R00480, EC 2.7.2.4). Catalysed by aspartate kinase: ACET3X_008702 (96089024).
Step 2: 4-Phospho-L-aspartate <=> L-Aspartate 4-semialdehyde. L-Aspartate 4-semialdehyde + Orthophosphate + NADP+ <=> 4-Phospho-L-aspartate + NADPH + H+ (R02291, EC 1.2.1.11). Catalysed by aspartate-semialdehyde dehydrogenase: ACET3X_005452 (96085774).
Step 3: L-Aspartate 4-semialdehyde <=> L-Homoserine. L-Homoserine + NAD+ <=> L-Aspartate 4-semialdehyde + NADH + H+ (R01773, EC 1.1.1.3). Catalysed by homoserine dehydrogenase: ACET3X_000812 (96081134). Alternatively: L-Homoserine + NADP+ <=> L-Aspartate 4-semialdehyde + NADPH + H+ (R01775, EC 1.1.1.3). Catalysed by homoserine dehydrogenase: ACET3X_000812.
Step 4: L-Homoserine <=> O-Succinyl-L-homoserine. Succinyl-CoA + L-Homoserine <=> CoA + O-Succinyl-L-homoserine (R01777, EC 2.3.1.46). Catalysed by homoserine O-acetyltransferase/O-succinyltransferase: ACET3X_005248 (96085570).
Step 5: O-Succinyl-L-homoserine <=> L-Cystathionine. O-Succinyl-L-homoserine + L-Cysteine <=> L-Cystathionine + Succinate (R03260, EC 2.5.1.48). Catalysed by cystathionine gamma-synthase: ACET3X_000660 (96080982).
Step 6: From the product of step 3: L-Homoserine <=> O-Phospho-L-homoserine. ATP + L-Homoserine <=> ADP + O-Phospho-L-homoserine (R01771, EC 2.7.1.39). Catalysed by homoserine kinase: ACET3X_002279 (96082601).
Step 7: O-Phospho-L-homoserine <=> L-Cystathionine. Reaction R13363. No gene is listed for this step.
Step 8: L-Cystathionine <=> L-Homocysteine. L-Cystathionine + H2O <=> L-Homocysteine + Ammonia + Pyruvate (R01286, EC 4.4.1.13). Catalysed by cysteine-S-conjugate beta-lyase: ACET3X_001033 (96081355).
Step 9: L-Homocysteine <=> L-Methionine. 5-Methyltetrahydropteroyltri-L-glutamate + L-Homocysteine <=> Tetrahydropteroyltri-L-glutamate + L-Methionine (R04405, EC 2.1.1.14). Catalysed by 5-methyltetrahydropteroyltriglutamate--homocysteine methyltransferase: ACET3X_003767 (96084089).

Adenine ribonucleotide degradation, AMP => Urate (module M00958, complete in this genome):
Step 1: AMP <=> IMP. AMP + H2O <=> IMP + Ammonia (R00181, EC 3.5.4.6). Catalysed by AMP deaminase: ACET3X_006747 (96087069).
Step 2: IMP <=> Inosine. IMP + H2O <=> Inosine + Orthophosphate (R01126, EC 3.1.3.5, 3.1.3.99, 3.1.3.-). Catalysed by 5'/3'-nucleotidase: ACET3X_002593 (96082915); IMP and pyridine-specific 5'-nucleotidase: ACET3X_000757 (96081079).
Step 3: From the substrate of step 1: AMP <=> Adenosine. AMP + H2O <=> Adenosine + Orthophosphate (R00183, EC 3.1.3.5). Catalysed by 5'/3'-nucleotidase: ACET3X_002593.
Step 4: Adenosine <=> Inosine. Adenosine + H2O <=> Inosine + Ammonia (R01560, EC 3.5.4.4). Catalysed by adenosine deaminase: ACET3X_001466 (96081788); adenosine deaminase CECR1: ACET3X_004502 (96084824), ACET3X_007073 (96087395).
Step 5: Inosine <=> Hypoxanthine. Inosine + Orthophosphate <=> Hypoxanthine + alpha-D-Ribose 1-phosphate (R01863, EC 2.4.2.1). Catalysed by purine-nucleoside phosphorylase: ACET3X_008469 (96088791).
Step 6: Hypoxanthine <=> Xanthine. Hypoxanthine + NAD+ + H2O <=> Xanthine + NADH + H+ (R01768, EC 1.17.1.4). Catalysed by xanthine dehydrogenase/oxidase: ACET3X_007050 (96087372), ACET3X_008854 (96089176). Alternatively: Hypoxanthine + Oxygen + H2O <=> Xanthine + Hydrogen peroxide (R01769, EC 1.17.3.2). Catalysed by xanthine dehydrogenase/oxidase: ACET3X_007050, ACET3X_008854.
